Putative Transporters in an organism or community that the file does not name
Subsystem of R. opacus PD630 (LBLQMM/RhodococcusGSM), a genome-scale metabolic model of an organism or community that the file does not name. It holds 5 reactions and 5 genes.
The model file names no subsystems; reactions are grouped by the subsystem or pathway that their identifiers have in BiGG, VMH, KEGG or MetaCyc, so a group may be only a fragment of its pathway.

- Cyanate [extracellular space] + H+ [extracellular space] -> Cyanate [cytosol] + H+ [cytosol]. Cyanate transport via proton symport, encoded by WP_025432304.1.
- D-Glucarate [extracellular space] + H+ [extracellular space] <-> D-Glucarate [cytosol] + H+ [cytosol]. D-glucarate transport via proton symport, reversible, encoded by WP_005243916.1 or WP_080578274.1.
- 4-Aminobutanoate [cytosol] + L-Glutamate [extracellular space] <-> L-Glutamate [cytosol] + 4-Aminobutanoate [extracellular space]. 4-aminobutyrate/glutamate antiport, encoded by WP_037182248.1.
- 3-hydroxycinnamic acid [extracellular space] + H+ [extracellular space] <-> 3-hydroxycinnamic acid [cytosol] + H+ [cytosol]. 3-hydroxycinnamic acid transport via proton symport, reversible, encoded by WP_005237868.1.
- 3-(3-hydroxy-phenyl)propionate [extracellular space] + H+ [extracellular space] <-> 3-(3-hydroxy-phenyl)propionate [cytosol] + H+ [cytosol]. 3-(3-hydroxyphenyl)propionate transport via proton symport, reversible, encoded by WP_005237868.1.